Cardiolipin Biosynthesis CL(8:0/11:0/a-17:0/i-19:0) (SMP0228575)

Organism: Homo sapiens
Category: Metabolite Pathway / Metabolic

Summary:
Cardiolipin (CL) is an important component of the inner mitochondrial membrane where it constitutes about 20% of the total lipid composition. It is essential for the optimal function of numerous enzymes that are involved in mitochondrial energy metabolism (Wikipedia). Cardiolipin biosynthesis occurs mainly in the mitochondria, but there also exists an alternative synthesis route for CDP-diacylglycerol that takes place in the endoplasmic reticulum. This second route may supplement this pathway. All membrane-localized enzymes are coloured dark green in the image. First, dihydroxyacetone phosphate (or glycerone phosphate) from glycolysis is used by the cytosolic enzyme glycerol-3-phosphate dehydrogenase [NAD(+)] to synthesize sn-glycerol 3-phosphate. Second, the mitochondrial outer membrane enzyme glycerol-3-phosphate acyltransferase esterifies an acyl-group to the sn-1 position of sn-glycerol 3-phosphate to form 1-acyl-sn-glycerol 3-phosphate (lysophosphatidic acid or LPA). Third, the enzyme 1-acyl-sn-glycerol-3-phosphate acyltransferase converts LPA into phosphatidic acid (PA or 1,2-diacyl-sn-glycerol 3-phosphate) by esterifying an acyl-group to the sn-2 position of the glycerol backbone. PA is then transferred to the inner mitochondrial membrane to continue cardiolipin synthesis. Fourth, magnesium-dependent phosphatidate cytidylyltransferase catalyzes the conversion of PA into CDP-diacylglycerol. Fifth, CDP-diacylglycerol--glycerol-3-phosphate 3-phosphatidyltransferase synthesizes phosphatidylglycerophosphate (PGP). Sixth, phosphatidylglycerophosphatase and protein-tyrosine phosphatase dephosphorylates PGP to form phosphatidylglycerol (PG). Last, cardiolipin synthase catalyzes the synthesis of cardiolipin by transferring a phosphatidyl group from a second CDP-diacylglycerol to PG. It requires a divalent metal cation cofactor.

Reactions among these elements:
1. Dihydroxyacetone phosphate + NADH => Glycerol 3-phosphate + NAD; catalysed by Glycerol-3-phosphate dehydrogenase [NAD(+)], cytoplasmic (GPD1)
2. Octanoyl-CoA + Glycerol 3-phosphate => Coenzyme A + LysoPA(8:0/0:0); catalysed by Glycerol-3-phosphate acyltransferase (GPAM)

Proteins:
Glycerol-3-phosphate dehydrogenase [NAD(+)], cytoplasmic (GPD1, P21695); 1-Acyl-sn-glycerol-3-phosphate acyltransferase epsilon (AGPAT5, Q9NUQ2); Phosphatidate cytidylyltransferase 2 (CDS2, O95674); CDP-diacylglycerol--glycerol-3-phosphate 3-phosphatidyltransferase, mitochondrial (PGS1, Q32NB8); Phosphatidylglycerophosphatase and protein-tyrosine phosphatase 1 (PTPMT1, Q8WUK0); Cardiolipin synthase (CRLS1, Q9UJA2); Glycerol-3-phosphate acyltransferase

Genes in the diagram:
GPAM

Metabolites:
CDP-DG(a-17:0/i-19:0); Coenzyme A; Cytidine monophosphate; Cytidine triphosphate; Dihydroxyacetone phosphate; Glycerol 3-phosphate; Hydrogen Ion; LysoPA(8:0/0:0); NAD; NADH; Octanoyl-CoA; PG(16:0/16:0); Phosphate; Pyrophosphate; Undecanoyl-CoA; Water

References:
PMID 16678169, PMID 21173190, PMID 22409430, PMID 16460752, PMID 24549054, PMID 7772607, PMID 14702039, PMID 17974005